One subsystem of filtered-Reactions.tbl (DriesClose/Validation-PaRMMoSaHN), a genome-scale metabolic model of an organism or community that the file does not name: 3 reactions and 4 genes.

1. lactaldehyde:NADP+ oxidoreductase, EC 1.1.1.283
   NADP + Lactaldehyde <-> H+ + NADPH + 2-Oxopropanal  (cytosol)
   Genes: KDHFCO_01455 or KDHFCO_01865 or KDHFCO_06540 or KDHFCO_10675
   KEGG R02260; MetaNetX MNXR101010

2. (S)-Lactaldehyde:NADP+ oxidoreductase, EC 1.1.1.283
   H+ + NADPH + 2-Oxopropanal -> NADP + L-Lactaldehyde  (cytosol)
   Genes: KDHFCO_01455 or KDHFCO_01865 or KDHFCO_06540 or KDHFCO_10675
   KEGG R02260; MetaNetX MNXR101010

3. lactaldehyde:NADP+ oxidoreductase, EC 1.1.1.283
   NADP + D-Lactaldehyde <-> H+ + NADPH + 2-Oxopropanal  (cytosol)
   Genes: KDHFCO_01455 or KDHFCO_01865 or KDHFCO_06540 or KDHFCO_10675

Genes: KDHFCO_01455, KDHFCO_01865, KDHFCO_06540, KDHFCO_10675

Subsystem: methylglyoxal degradation V